One subsystem of tarmodooiiiuuu (hongzhonglu/AlphaGEM), a genome-scale metabolic model of Saccharomyces cerevisiae S288C: 17 reactions and 5 genes.

1. GDP-mannose antiport
   GDP-alpha-D-mannose [cytosol] + GMP [Golgi apparatus] => GDP-alpha-D-mannose [Golgi apparatus] + GMP [cytosol]
   Genes: Q9UTK8
   Evidence: PMID 9395539

2. GDP-alpha-D-mannose transport
   GDP-alpha-D-mannose [cytosol] <=> GDP-alpha-D-mannose [Golgi apparatus]
   Genes: Q9UTK8

3. UDPgalactose transport
   UDP-D-galactose [cytosol] => UDP-D-galactose [Golgi apparatus]
   Genes: Q8WZJ9
   Evidence: PMID 11284009

4. GDP transport
   GDP [Golgi apparatus] <=> GDP [cytosol]

5. H+ diffusion
   H+ [cytosol] <=> H+ [Golgi apparatus]

6. water diffusion
   H2O [cytosol] <=> H2O [Golgi apparatus]

7. ceramide transport
   ceramide backbone [Golgi apparatus] => ceramide backbone [cytosol]
   Note: pseudo-reaction part of the SLIMEr formalism (PR #112); units in mg/gDWh

8. inositol phosphomannosylinositol phosphoceramide transport
   inositol phosphomannosylinositol phosphoceramide backbone [Golgi apparatus] => inositol phosphomannosylinositol phosphoceramide backbone [cytosol]
   Note: pseudo-reaction part of the SLIMEr formalism (PR #112); units in mg/gDWh

9. inositol-P-ceramide transport
   inositol-P-ceramide backbone [Golgi apparatus] => inositol-P-ceramide backbone [cytosol]
   Note: pseudo-reaction part of the SLIMEr formalism (PR #112); units in mg/gDWh

10. mannosylinositol phosphorylceramide transport
   mannosylinositol phosphorylceramide backbone [Golgi apparatus] => mannosylinositol phosphorylceramide backbone [cytosol]
   Note: pseudo-reaction part of the SLIMEr formalism (PR #112); units in mg/gDWh

11. Calcium-transporting ATPase 2 (EC 3.6.3.8) (Golgi Ca(2+)-ATPase)
   H2O [Golgi apparatus] + Ca(2+) [cytosol] + ATP [Golgi apparatus] => H+ [Golgi apparatus] + phosphate [Golgi apparatus] + Ca(2+) [Golgi apparatus] + ADP [Golgi apparatus]
   Genes: O59868
   Note: added after new annotation (PR #142)

12. Anion/proton exchange transporter GEF1 (CLC protein GEF1) (ClC-A) (ClC-Y1) (Voltage-gated chloride channel) [Cleaved into: GEF1 N-terminal; GEF1 C-terminal]
   chloride [Golgi apparatus] <=> chloride [cytosol]
   Genes: O60159
   Note: added after new annotation (PR #142)

13. Copper-transporting ATPase (EC 3.6.3.54) (Cu(2+)-ATPase)
   ATP [cytosol] + H2O [cytosol] + Cu2(+) [cytosol] => ADP [cytosol] + H+ [cytosol] + phosphate [cytosol] + Cu2(+) [Golgi apparatus]
   Genes: O59666
   Note: added after new annotation (PR #142)

14. phosphate transport
   phosphate [cytosol] <=> phosphate [Golgi apparatus]
   Note: added after Gapfilling (PR #185); rhea:32823; unknown transporter

15. UDP transport
   UDP [cytosol] <=> UDP [Golgi apparatus]
   Note: added after Gapfilling (PR #185); unknown transporter

16. UMP transport
   UMP [cytosol] <=> UMP [Golgi apparatus]
   Note: added after Gapfilling (PR #185); rhea:27926; unknown transporter

17. UDP-N-acetyl-alpha-D-glucosamine transport
   UDP-N-acetyl-alpha-D-glucosamine [cytosol] <=> UDP-N-acetyl-alpha-D-glucosamine [Golgi apparatus]
   Note: added after Gapfilling (PR #185); seed:rxn09342; unknown transporter

Genes: Q9UTK8, Q8WZJ9, O59868, O60159, O59666

Subsystem: Transport [c, g]